Pathway: Penicillin and cephalosporin biosynthesis - Hydrogenophaga sp. YM1
KEGG pathway hyy00311
Organism: Hydrogenophaga sp. YM1 (Prokaryotes > Bacteria > Betaproteobacteria > Hydrogenophaga)
The steps and any description are KEGG's general ones. This genome's genes are matched to them by orthology.
Class: Metabolism > Biosynthesis of other secondary metabolites

Penicillins (Penams) and cephalosporins (cephems) are beta-lactam antibiotics containing 6-aminopenicillanate (6-APA) and 7-aminocephalosporanate (7-ACA) nuclei, respectively. 6-APA and 7-ACA are key intermediates for a variety of semisynthetic penicillin and cephalosporin derivatives. Penicillins are produced only by fungi, while cephalosporins (including cephamycins) are produced by fungi and bacteria. Both antibiotics are synthesized from L-2-aminoadipate, L-cysteine and L-valine through a common pathway. It starts with the condensation of these three amino acids by the non-ribosomal peptide synthetase to form the tripeptide delta-(L-2-aminoadipyl)-L-cysteinyl-D-valine (ACV). The linear ACV tripeptide is then converted to bicyclic isopenicillin N by isopenicillin N synthase, in which the beta-lactam ring is formed. Isopenicillin N is the branch point of penicillin and cephalosporin pathways.

Reactions
  Penicillin => 6-Aminopenicillanate. Penicillin + H2O <=> Carboxylate + 6-Aminopenicillanate (R02170, EC 3.5.1.11). Catalysed by penicillin G amidase: JNX00_11925.
  Penicillin => Penicilloic acid. Penicillin + H2O <=> Penicilloic acid (R06363, EC 3.5.2.6). Catalysed by beta-lactamase class A: bla (JNX00_04485).

Compounds on the reference map, across all species
L-Cysteine; L-Valine; Penicillin; Cephalosporin C; L-2-Aminoadipate; 6-Aminopenicillanate; Deacetylcephalosporin C; (7R)-7-(5-Carboxy-5-oxopentanoyl)aminocephalosporinate; delta-(L-2-Aminoadipyl)-L-cysteinyl-D-valine; Isopenicillin N; Penicillin N; Deacetoxycephalosporin C; Cephamycin C; Penicilloic acid; O-Carbamoyl-deacetylcephalosporin C; 7a-Hydroxy-O-carbamoyl-deacetylcephalosporin C; 7-Aminocephalosporanic acid; (7R)-7-(4-Carboxybutanamido)cephalosporanate

Related pathways
  Lysine degradation
